A KEGG organism pathway
Organism: Buchnera aphidicola Tuc7 (Acyrthosiphon pisum) (Prokaryotes > Bacteria > Enterobacteria > Buchnera)
Derived from the reference map by orthology, which does not show that the pathway is active here.

[Reactions]
  Sedoheptulose 7-phosphate <=> D-glycero-beta-D-manno-Heptose 7-phosphate (R05645, EC 5.3.1.28). Catalysed by D-sedoheptulose 7-phosphate isomerase: lpcA (BUAPTUC7_247).
  Sedoheptulose 7-phosphate <=> D-glycero-alpha-D-manno-Heptose 7-phosphate (R09769, EC 5.3.1.28). Catalysed by D-sedoheptulose 7-phosphate isomerase: lpcA.
  N-Acetyl-alpha-D-glucosamine 1-phosphate => UDP-N-acetyl-alpha-D-glucosamine. UTP + N-Acetyl-alpha-D-glucosamine 1-phosphate <=> Diphosphate + UDP-N-acetyl-alpha-D-glucosamine (R00416, EC 2.7.7.23). Catalysed by bifunctional UDP-N-acetylglucosamine pyrophosphorylase / glucosamine-1-phosphate N-acetyltransferase: glmU (BUAPTUC7_027).

The pathway described above: O-Antigen nucleotide sugar biosynthesis - Buchnera aphidicola Tuc7 (Acyrthosiphon pisum)
KEGG pathway bau00541
Class: Metabolism > Glycan biosynthesis and metabolism
